One subsystem of Dhyd_core_0626_SEED_model (TANG-Wentao/SRP_MetabolicModel), a genome-scale metabolic model of an organism or community that the file does not name: 15 reactions and 27 genes.
The model file names no subsystems; reactions are grouped by the subsystem or pathway that their identifiers have in BiGG, VMH, KEGG or MetaCyc, so a group may be only a fragment of its pathway.

1. ATP oxaloacetate carboxy lyase transphosphorylatingphosphoenolpyruvate forming, EC 4.1.1.49
   ATP + Oxaloacetate → Phosphoenolpyruvate + CO2 + ADP  (cytosol_0)
   Genes: DESAM_RS01875

2. ATP pyruvate 2 O phosphotransferase, EC 2.7.1.40
   Phosphoenolpyruvate + H+ + ADP → ATP + Pyruvate  (cytosol_0)
   Genes: DESAM_RS00195

3. pyruvate thiamin diphosphate acetaldehydetransferase decarboxylating, EC 1.2.4.1, 2.2.1.6, 4.1.1.1
   TPP + H+ + Pyruvate → 2-Hydroxyethyl-ThPP + CO2  (cytosol_0)
   Genes: (DESAM_RS13095 or DESAM_RS14370 or DESAM_RS12560) and (DESAM_RS12565 or DESAM_RS13100)

4. 2 phospho D glycerate hydro lyase phosphoenolpyruvate forming, EC 4.2.1.11
   2-Phospho-D-glycerate → Phosphoenolpyruvate + H2O  (cytosol_0)
   Genes: DESAM_RS06340

5. Ethanol:NAD+ oxidoreductase, EC 1.1.1.1, 1.1.1.71
   Ethanol + NAD → NADH + H+ + Acetaldehyde  (cytosol_0)
   Genes: DESAM_RS03340 or DESAM_RS03355 or DESAM_RS13545

6. D glyceraldehyde 3 phosphate aldose ketose isomerase, EC 5.3.1.1
   Glyceraldehyde3-phosphate → Glycerone-phosphate  (cytosol_0)
   Genes: DESAM_RS12055

7. D-Glyceraldehyde-3-phosphate:NAD+ oxidoreductase(phosphorylating), EC 1.2.1.12, 1.2.1.59
   Phosphate + NAD + Glyceraldehyde3-phosphate → NADH + H+ + 1,3-Bisphospho-D-glycerate  (cytosol_0)
   Genes: DESAM_RS05080 or DESAM_RS12265

8. 2-Phospho-D-glycerate 2,3-phosphomutase, EC 5.4.2.1, 5.4.2.11, 5.4.2.12
   2-Phospho-D-glycerate → 3-Phosphoglycerate  (cytosol_0)
   Genes: DESAM_RS03335 or DESAM_RS13305 or DESAM_RS12140

9. ATP:3-phospho-D-glycerate 1-phosphotransferase, EC 2.7.2.3
   3-Phosphoglycerate + ATP → 1,3-Bisphospho-D-glycerate + ADP  (cytosol_0)
   Genes: DESAM_RS12060 or DESAM_RS15090

10. ATP beta D glucose 6 phosphotransferase, EC 2.7.1.1, 2.7.1.2
   beta-D-Glucose + ATP → beta-D-Glucose 6-phosphate + ADP + H+  (cytosol_0)
   Genes: DESAM_RS13385

11. beta-D-Glucose 6-phosphate ketol-isomerase, EC 5.3.1.9
   beta-D-Glucose 6-phosphate → D-fructose-6-phosphate  (cytosol_0)
   Genes: DESAM_RS04995

12. alpha-D-Glucose 6-phosphate ketol-isomerase, EC 5.1.3.15, 5.3.1.9
   D-glucose-6-phosphate → beta-D-Glucose 6-phosphate  (cytosol_0)
   Genes: DESAM_RS04995

13. Acetate:CoA ligase (ADP-forming), EC 6.2.1.13
   ADP + Phosphate + Acetyl-CoA → Acetate + ATP + CoA  (cytosol_0)
   Genes: DESAM_RS14660

14. Acetate:CoA ligase (AMP-forming), EC 6.2.1.1
   Acetate + ATP + CoA → AMP + Acetyl-CoA + PPi + H+  (cytosol_0)
   Genes: DESAM_RS04210 or DESAM_RS03895 or DESAM_RS05325 or DESAM_RS08780

15. pyruvate:ferredoxin 2-oxidoreductase (CoA-acetylating), EC 1.2.7.1, 1.2.7.-
   2 H+ + CO2 + 2 Reducedferredoxin + Acetyl-CoA → Pyruvate + 2 Oxidizedferredoxin + CoA  (cytosol_0)
   Genes: DESAM_RS13745

Subsystem: Glycolysis / Gluconeogenesis